Path2Models BMID000000141842: Styrene degradation
Organism: Alkaliphilus metalliredigens (strain QYMF)
4 reactions and 4 genes.
The model assigns no subsystems; reactions are grouped by the KEGG pathway of their KEGG reaction, so a group may be only a fragment of its pathway. Arrows are two-way because the pipeline did not curate directions.

1. 2-phenylacetamide amidohydrolase (MNXR706_i), EC 3.5.1.4
   H(+) + H2O + 2-phenylacetamide ⇌ H(+) + NH4(+) + phenylacetate  (intracellular)
   Genes: Amet_2922

2. R05551 (MNXR55043_i), EC 3.5.1.4, 3.5.1.49
   H2O + acrylamide ⇌ acrylate + NH4(+)  (intracellular)
   Genes: Amet_2922 or MetaCyc_GI5P_3441_MONOMER

3. R05508 (MNXR16160_i), EC 2.8.3.1
   (S)-lactate + acetyl-CoA(4-) ⇌ lactoyl-CoA(4-) + acetate  (intracellular)
   Genes: Amet_4532

4. 4-fumarylacetoacetate fumarylhydrolase (MNXR2339_i), EC 3.7.1.2
   H2O + 4-fumarylacetoacetate(2-) ⇌ H(+) + acetoacetate + fumarate(2-)  (intracellular)
   Genes: MetaCyc_GI5P_520_MONOMER

Genes: Amet_2922, Amet_4532, MetaCyc_GI5P_3441_MONOMER, MetaCyc_GI5P_520_MONOMER